AGORA2 Helicobacter pylori Hp P 2: Pyruvate metabolism
Organism: Helicobacter pylori Hp P 2
9 reactions and 18 genes.
Reactions are grouped by the subsystem they have in other AGORA2 strains.

1. Acetyl-CoA:carbon-dioxide ligase (ADP-forming), EC 6.4.1.2
   Acetyl-CoA + Carboxybiotin-carboxyl-carrier protein -> Holocarboxylase (biotin covalent bound to Lys residue of apoC) + Malonyl-CoA  (cytoplasm)
   Genes: AYS64_RS03040 and AYS64_RS04990
   MetaNetX MNXR48676

2. acetate kinase, EC 2.7.2.1
   Acetate + ATP <-> Acetyl phosphate + ADP  (cytoplasm)
   Genes: WP_000404819.1 or AYS64_RS04750
   MetaNetX MNXR390

3. phosphotransacetylase, EC 2.3.1.8
   Acetyl-CoA + hydrogenphosphate <-> Acetyl phosphate + Coenzyme A  (cytoplasm)
   Genes: AYS64_RS04755 or WP_001191460.1
   MetaNetX MNXR4502

4. Acyl-CoA hydrolase
   Acyl coenzyme A + Water <-> R total + Coenzyme A + 2 proton  (cytoplasm)
   Genes: AYS64_RS04675

5. (R)-Acetoin racemase
   (R)-Acetoin <-> (S)-Acetoin  (cytoplasm)
   Genes: AYS64_RS07205 or WP_000861480.1

6. (S)-alpha-hydroxyglutarate dehydrogenase
   Nicotinamide adenine dinucleotide + (S)-2-Hydroxyglutarate <-> 2-Oxoglutarate + proton + Nicotinamide adenine dinucleotide - reduced  (cytoplasm)
   Genes: AYS64_RS00885 or WP_000285098.1

7. alcohol dehydrogenase (glycerol), EC 1.1.1.1
   D-Glyceraldehyde + proton + Nicotinamide adenine dinucleotide - reduced <-> Glycerol + Nicotinamide adenine dinucleotide  (cytoplasm)
   Genes: AYS64_RS07250 or AYS64_RS05380
   MetaNetX MNXR68334

8. Pyruvate-flavodoxin oxidoreductase (EC 1.2.7.-), EC 1.2.7.1
   Acetyl-CoA + Carbon dioxide + Reduced ferredoxin <-> Coenzyme A + Oxidized ferredoxin + proton + Pyruvate  (cytoplasm)
   Genes: AYS64_RS05360 or AYS64_RS05345 or AYS64_RS05350 or AYS64_RS05355
   MetaNetX MNXR84837

9. 2-aceto-2-hydroxybutanoate synthase, EC 2.2.1.6
   2-Oxobutanoate + proton + Pyruvate -> (S)-2-Aceto-2-hydroxybutanoate + Carbon dioxide  (cytoplasm)
   Genes: WP_001232601.1
   MetaNetX MNXR76182